# Biosynthesis of amino acids - Halobacillus salinarum
KEGG pathway hsan01230
Organism: Halobacillus salinarum (Prokaryotes > Bacteria > Bacilli > Halobacillus)
Derived from the reference map by orthology, which does not show that the pathway is active here.
Only part of this genome's gene assignments is listed here.
Class: Pathway map

[Valine/isoleucine biosynthesis, pyruvate => valine / 2-oxobutanoate => isoleucine (module M00019, complete in this genome)]
1) Pyruvate => (S)-2-Acetolactate. (S)-2-Acetolactate + CO2 <=> 2 Pyruvate (R00226, EC 2.2.1.6). Catalysed by acetolactate synthase I/II/III large subunit: MUN89_13160, ilvB (MUN89_15405), MUN89_20395; acetolactate synthase I/III small subunit: ilvN (MUN89_15400).
2) (S)-2-Acetolactate <=> 3-Hydroxy-3-methyl-2-oxobutanoic acid (R05071, EC 1.1.1.86). Catalysed by ketol-acid reductoisomerase: ilvC (MUN89_15395).
3) 3-Hydroxy-3-methyl-2-oxobutanoic acid => (R)-2,3-Dihydroxy-3-methylbutanoate. (R)-2,3-Dihydroxy-3-methylbutanoate + NADP+ <=> 3-Hydroxy-3-methyl-2-oxobutanoic acid + NADPH + H+ (R04440, EC 1.1.1.86). Catalysed by ketol-acid reductoisomerase: ilvC.
Alternative to steps 2-3: (S)-2-Acetolactate => (R)-2,3-Dihydroxy-3-methylbutanoate. (R)-2,3-Dihydroxy-3-methylbutanoate + NADP+ <=> (S)-2-Acetolactate + NADPH + H+ (R04439, EC 1.1.1.86). Catalysed by ketol-acid reductoisomerase: ilvC.
4) (R)-2,3-Dihydroxy-3-methylbutanoate => 3-Methyl-2-oxobutanoic acid. (R)-2,3-Dihydroxy-3-methylbutanoate <=> 3-Methyl-2-oxobutanoic acid + H2O (R04441, EC 4.2.1.9). Catalysed by dihydroxy-acid dehydratase: ilvD (MUN89_08740).
5) 3-Methyl-2-oxobutanoic acid <=> L-Valine. L-Valine + 2-Oxoglutarate <=> 3-Methyl-2-oxobutanoic acid + L-Glutamate (R01214, EC 2.6.1.42). Catalysed by branched-chain amino acid aminotransferase: MUN89_03150, MUN89_08360, ilvE (MUN89_15410).
6) New starting compound: 2-Oxobutanoate => (S)-2-Aceto-2-hydroxybutanoate. Pyruvate + 2-Oxobutanoate <=> (S)-2-Aceto-2-hydroxybutanoate + CO2 (R08648, EC 2.2.1.6). Catalysed by acetolactate synthase I/II/III large subunit: MUN89_13160, ilvB, MUN89_20395; acetolactate synthase I/III small subunit: ilvN.
7) (S)-2-Aceto-2-hydroxybutanoate <=> (R)-3-Hydroxy-3-methyl-2-oxopentanoate (R05069, EC 1.1.1.86). Catalysed by ketol-acid reductoisomerase: ilvC.
8) (R)-3-Hydroxy-3-methyl-2-oxopentanoate => (R)-2,3-Dihydroxy-3-methylpentanoate. (R)-2,3-Dihydroxy-3-methylpentanoate + NADP+ <=> (R)-3-Hydroxy-3-methyl-2-oxopentanoate + NADPH + H+ (R05068, EC 1.1.1.86). Catalysed by ketol-acid reductoisomerase: ilvC.
9) (R)-2,3-Dihydroxy-3-methylpentanoate => (S)-3-Methyl-2-oxopentanoic acid. (R)-2,3-Dihydroxy-3-methylpentanoate <=> (S)-3-Methyl-2-oxopentanoic acid + H2O (R05070, EC 4.2.1.9). Catalysed by dihydroxy-acid dehydratase: ilvD.
10) (S)-3-Methyl-2-oxopentanoic acid <=> L-Isoleucine. L-Isoleucine + 2-Oxoglutarate <=> (S)-3-Methyl-2-oxopentanoic acid + L-Glutamate (R02199, EC 2.6.1.42). Catalysed by branched-chain amino acid aminotransferase: MUN89_03150, MUN89_08360, ilvE.

[Methionine biosynthesis, aspartate => homoserine => methionine (module M00017, complete in this genome)]
1) L-Aspartate => 4-Phospho-L-aspartate. ATP + L-Aspartate <=> ADP + 4-Phospho-L-aspartate (R00480, EC 2.7.2.4). Catalysed by aspartate kinase: MUN89_11320, dapG (MUN89_13720).
2) 4-Phospho-L-aspartate => L-Aspartate 4-semialdehyde. L-Aspartate 4-semialdehyde + Orthophosphate + NADP+ <=> 4-Phospho-L-aspartate + NADPH + H+ (R02291, EC 1.2.1.11). Catalysed by aspartate-semialdehyde dehydrogenase: asd (MUN89_13725).
3) L-Aspartate 4-semialdehyde => L-Homoserine. L-Homoserine + NAD+ <=> L-Aspartate 4-semialdehyde + NADH + H+ (R01773, EC 1.1.1.3). Catalysed by homoserine dehydrogenase: MUN89_03905, MUN89_04495, MUN89_07000. Alternatively: L-Homoserine + NADP+ <=> L-Aspartate 4-semialdehyde + NADPH + H+ (R01775, EC 1.1.1.3). Catalysed by homoserine dehydrogenase: MUN89_03905, MUN89_04495, MUN89_07000.
4) L-Homoserine => O-Succinyl-L-homoserine. Succinyl-CoA + L-Homoserine <=> CoA + O-Succinyl-L-homoserine (R01777, EC 2.3.1.46). Catalysed by homoserine O-acetyltransferase/O-succinyltransferase: MUN89_04500.
5) O-Succinyl-L-homoserine => L-Cystathionine. O-Succinyl-L-homoserine + L-Cysteine <=> L-Cystathionine + Succinate (R03260, EC 2.5.1.48). Catalysed by cystathionine gamma-synthase: MUN89_00410, MUN89_03895.
6) From the product of step 3: L-Homoserine => O-Phospho-L-homoserine. ATP + L-Homoserine <=> ADP + O-Phospho-L-homoserine (R01771, EC 2.7.1.39). Catalysed by homoserine kinase: MUN89_06985.
7) O-Phospho-L-homoserine => L-Cystathionine. Reaction R13363.
8) L-Cystathionine => L-Homocysteine. L-Cystathionine + H2O <=> L-Homocysteine + Ammonia + Pyruvate (R01286, EC 4.4.1.13). Catalysed by cysteine-S-conjugate beta-lyase: metC (MUN89_00415); cysteine-S-conjugate beta-lyase: MUN89_09180.
9) L-Homocysteine => L-Methionine. 5-Methyltetrahydrofolate + L-Homocysteine <=> Tetrahydrofolate + L-Methionine (R00946, EC 2.1.1.13). Catalysed by 5-methyltetrahydrofolate--homocysteine methyltransferase: metH (MUN89_00425); methionine synthase / methylenetetrahydrofolate reductase (NADH): MUN89_00420. Alternatively: 5-Methyltetrahydropteroyltri-L-glutamate + L-Homocysteine <=> Tetrahydropteroyltri-L-glutamate + L-Methionine (R04405, EC 2.1.1.14). Catalysed by 5-methyltetrahydropteroyltriglutamate--homocysteine methyltransferase: metE (MUN89_07820).

[Lysine biosynthesis, acetyl-DAP pathway, aspartate => lysine (module M00525, complete in this genome)]
1) L-Aspartate => 4-Phospho-L-aspartate. Reaction R00480 (MUN89_11320, dapG), as in step 1 of module M00017.
2) 4-Phospho-L-aspartate => L-Aspartate 4-semialdehyde. Reaction R02291 (asd), as in step 2 of module M00017.
3) L-Aspartate 4-semialdehyde => (2S,4S)-4-Hydroxy-2,3,4,5-tetrahydrodipicolinate. L-Aspartate 4-semialdehyde + Pyruvate <=> (2S,4S)-4-Hydroxy-2,3,4,5-tetrahydrodipicolinate + H2O (R10147, EC 4.3.3.7). Catalysed by 4-hydroxy-tetrahydrodipicolinate synthase: hpaI (MUN89_08245), dapA (MUN89_13715).
4) (2S,4S)-4-Hydroxy-2,3,4,5-tetrahydrodipicolinate => 2,3,4,5-Tetrahydrodipicolinate. 2,3,4,5-Tetrahydrodipicolinate + NAD+ + H2O <=> (2S,4S)-4-Hydroxy-2,3,4,5-tetrahydrodipicolinate + NADH + H+ (R04198, EC 1.17.1.8). Catalysed by 4-hydroxy-tetrahydrodipicolinate reductase: dapB (MUN89_12190). Alternatively: 2,3,4,5-Tetrahydrodipicolinate + NADP+ + H2O <=> (2S,4S)-4-Hydroxy-2,3,4,5-tetrahydrodipicolinate + NADPH + H+ (R04199, EC 1.17.1.8). Catalysed by 4-hydroxy-tetrahydrodipicolinate reductase: dapB.
5) 2,3,4,5-Tetrahydrodipicolinate => N-Acetyl-L-2-amino-6-oxopimelate. 2,3,4,5-Tetrahydrodipicolinate + Acetyl-CoA + H2O <=> N-Acetyl-L-2-amino-6-oxopimelate + CoA (R04364, EC 2.3.1.89). Catalysed by tetrahydrodipicolinate N-acetyltransferase: dapD (MUN89_14930).
6) N-Acetyl-L-2-amino-6-oxopimelate => N6-Acetyl-LL-2,6-diaminoheptanedioate. Reaction R04467.
7) N6-Acetyl-LL-2,6-diaminoheptanedioate => LL-2,6-Diaminoheptanedioate. N6-Acetyl-LL-2,6-diaminoheptanedioate + H2O <=> Acetate + LL-2,6-Diaminoheptanedioate (R02733, EC 3.5.1.47). Catalysed by N-acetyldiaminopimelate deacetylase: MUN89_14925.
8) LL-2,6-Diaminoheptanedioate <=> meso-2,6-Diaminoheptanedioate (R02735, EC 5.1.1.7). Catalysed by diaminopimelate epimerase: dapF (MUN89_15355).
9) meso-2,6-Diaminoheptanedioate => L-Lysine. meso-2,6-Diaminoheptanedioate <=> L-Lysine + CO2 (R00451, EC 4.1.1.20). Catalysed by diaminopimelate decarboxylase: lysA (MUN89_11780).

[Histidine biosynthesis, PRPP => histidine (module M00026, complete in this genome)]
1) 5-Phospho-alpha-D-ribose 1-diphosphate => 1-(5-Phospho-D-ribosyl)-ATP. 1-(5-Phospho-D-ribosyl)-ATP + Diphosphate <=> ATP + 5-Phospho-alpha-D-ribose 1-diphosphate (R01071, EC 2.4.2.17). Catalysed by ATP phosphoribosyltransferase: hisG (MUN89_07970).
2) 1-(5-Phospho-D-ribosyl)-ATP => Phosphoribosyl-AMP. 1-(5-Phospho-D-ribosyl)-ATP + H2O <=> Phosphoribosyl-AMP + Diphosphate (R04035, EC 3.6.1.31). Catalysed by phosphoribosyl-AMP cyclohydrolase / phosphoribosyl-ATP pyrophosphohydrolase: hisIE (MUN89_08000).
3) Phosphoribosyl-AMP => 5-(5-Phospho-D-ribosylaminoformimino)-1-(5-phosphoribosyl)-imidazole-4-carboxamide. Phosphoribosyl-AMP + H2O <=> 5-(5-Phospho-D-ribosylaminoformimino)-1-(5-phosphoribosyl)-imidazole-4-carboxamide (R04037, EC 3.5.4.19). Catalysed by phosphoribosyl-AMP cyclohydrolase / phosphoribosyl-ATP pyrophosphohydrolase: hisIE.
4) 5-(5-Phospho-D-ribosylaminoformimino)-1-(5-phosphoribosyl)-imidazole-4-carboxamide <=> N-(5'-Phospho-D-1'-ribulosylformimino)-5-amino-1-(5''-phospho-D-ribosyl)-4-imidazolecarboxamide (R04640, EC 5.3.1.16). Catalysed by phosphoribosylformimino-5-aminoimidazole carboxamide ribotide isomerase: hisA (MUN89_07990).
5) N-(5'-Phospho-D-1'-ribulosylformimino)-5-amino-1-(5''-phospho-D-ribosyl)-4-imidazolecarboxamide => D-erythro-1-(Imidazol-4-yl)glycerol 3-phosphate. N-(5'-Phospho-D-1'-ribulosylformimino)-5-amino-1-(5''-phospho-D-ribosyl)-4-imidazolecarboxamide + L-Glutamine <=> D-erythro-1-(Imidazol-4-yl)glycerol 3-phosphate + 1-(5'-Phosphoribosyl)-5-amino-4-imidazolecarboxamide + L-Glutamate (R04558, EC 4.3.2.10). Catalysed by imidazole glycerol-phosphate synthase subunit HisF: hisF (MUN89_07995); imidazole glycerol-phosphate synthase subunit HisH: hisH (MUN89_07985).
6) D-erythro-1-(Imidazol-4-yl)glycerol 3-phosphate => 3-(Imidazol-4-yl)-2-oxopropyl phosphate. D-erythro-1-(Imidazol-4-yl)glycerol 3-phosphate <=> 3-(Imidazol-4-yl)-2-oxopropyl phosphate + H2O (R03457, EC 4.2.1.19). Catalysed by imidazoleglycerol-phosphate dehydratase: hisB (MUN89_07980).
7) 3-(Imidazol-4-yl)-2-oxopropyl phosphate => L-Histidinol phosphate. L-Histidinol phosphate + 2-Oxoglutarate <=> 3-(Imidazol-4-yl)-2-oxopropyl phosphate + L-Glutamate (R03243, EC 2.6.1.9). Catalysed by histidinol-phosphate aminotransferase: hisC (MUN89_08175), hisC (MUN89_12115).
8) L-Histidinol phosphate => L-Histidinol. L-Histidinol phosphate + H2O <=> L-Histidinol + Orthophosphate (R03013, EC 3.1.3.15). Catalysed by histidinol-phosphatase (PHP family): MUN89_02140, hisJ (MUN89_09600).
9) L-Histidinol => L-Histidinal. L-Histidinol + NAD+ <=> L-Histidinal + NADH + H+ (R03012, EC 1.1.1.23). Catalysed by histidinol dehydrogenase: hisD (MUN89_07975).
10) L-Histidinal => L-Histidine. L-Histidinal + H2O + NAD+ <=> L-Histidine + NADH + H+ (R01163, EC 1.1.1.23). Catalysed by histidinol dehydrogenase: hisD.

[Glycolysis, core module involving three-carbon compounds (module M00002, complete in this genome)]
1) Glycerone phosphate <=> D-Glyceraldehyde 3-phosphate. D-Glyceraldehyde 3-phosphate <=> Glycerone phosphate (R01015, EC 5.3.1.1). Catalysed by triosephosphate isomerase (TIM): tpiA (MUN89_08075).
2) D-Glyceraldehyde 3-phosphate <=> 3-Phospho-D-glyceroyl phosphate. D-Glyceraldehyde 3-phosphate + Orthophosphate + NAD+ <=> 3-Phospho-D-glyceroyl phosphate + NADH + H+ (R01061, EC 1.2.1.12, 1.2.1.59). Catalysed by glyceraldehyde 3-phosphate dehydrogenase (phosphorylating): gap (MUN89_08065); glyceraldehyde-3-phosphate dehydrogenase (NAD(P)+) (phosphorylating): MUN89_09830. Alternatively: D-Glyceraldehyde 3-phosphate + Orthophosphate + NADP+ <=> 3-Phospho-D-glyceroyl phosphate + NADPH + H+ (R01063, EC 1.2.1.59). Catalysed by glyceraldehyde-3-phosphate dehydrogenase (NAD(P)+) (phosphorylating): MUN89_09830.
3) 3-Phospho-D-glyceroyl phosphate <=> 3-Phospho-D-glycerate. ATP + 3-Phospho-D-glycerate <=> ADP + 3-Phospho-D-glyceroyl phosphate (R01512, EC 2.7.2.3). Catalysed by phosphoglycerate kinase: MUN89_08070.
4) 3-Phospho-D-glycerate <=> 2-Phospho-D-glycerate. 2-Phospho-D-glycerate <=> 3-Phospho-D-glycerate (R01518, EC 5.4.2.11, 5.4.2.12). Catalysed by 2,3-bisphosphoglycerate-dependent phosphoglycerate mutase: MUN89_11500, MUN89_12525; 2,3-bisphosphoglycerate-independent phosphoglycerate mutase: gpmI (MUN89_08080).
5) 2-Phospho-D-glycerate <=> Phosphoenolpyruvate. 2-Phospho-D-glycerate <=> Phosphoenolpyruvate + H2O (R00658, EC 4.2.1.11). Catalysed by enolase 1/2/3: eno (MUN89_08085).
6) Phosphoenolpyruvate => Pyruvate. ATP + Pyruvate <=> ADP + Phosphoenolpyruvate (R00200, EC 2.7.1.40). Catalysed by pyruvate kinase: pyk (MUN89_09760).

[Ornithine biosynthesis, glutamate => ornithine (module M00028, complete in this genome)]
1) L-Glutamate => N-Acetyl-L-glutamate. Acetyl-CoA + L-Glutamate <=> CoA + N-Acetyl-L-glutamate (R00259, EC 2.3.1.1). Catalysed by glutamate N-acetyltransferase / amino-acid N-acetyltransferase: argJ (MUN89_04075).
2) N-Acetyl-L-glutamate => N-Acetyl-L-glutamate 5-phosphate. ATP + N-Acetyl-L-glutamate <=> ADP + N-Acetyl-L-glutamate 5-phosphate (R02649, EC 2.7.2.8). Catalysed by acetylglutamate kinase: argB (MUN89_04080).
3) N-Acetyl-L-glutamate 5-phosphate => N-Acetyl-L-glutamate 5-semialdehyde. N-Acetyl-L-glutamate 5-semialdehyde + Orthophosphate + NADP+ <=> N-Acetyl-L-glutamate 5-phosphate + NADPH + H+ (R03443, EC 1.2.1.38). Catalysed by N-acetyl-gamma-glutamyl-phosphate reductase: argC (MUN89_04070).
4) N-Acetyl-L-glutamate 5-semialdehyde => N-Acetylornithine. N-Acetylornithine + 2-Oxoglutarate <=> N-Acetyl-L-glutamate 5-semialdehyde + L-Glutamate (R02283, EC 2.6.1.11). Catalysed by acetylornithine/N-succinyldiaminopimelate aminotransferase: MUN89_04085.
5) N-Acetylornithine => L-Ornithine. N-Acetylornithine + L-Glutamate <=> L-Ornithine + N-Acetyl-L-glutamate (R02282, EC 2.3.1.35). Catalysed by glutamate N-acetyltransferase / amino-acid N-acetyltransferase: argJ.

[Pentose phosphate pathway, non-oxidative phase, fructose-6P => ribose-5P (module M00007, complete in this genome)]
1) D-Fructose 6-phosphate + D-Glyceraldehyde 3-phosphate <=> D-Erythrose 4-phosphate + D-Xylulose 5-phosphate (R01067, EC 2.2.1.1). Catalysed by transketolase: tkt (MUN89_13490).
2) D-Erythrose 4-phosphate + D-Fructose 6-phosphate <=> Sedoheptulose 7-phosphate + D-Glyceraldehyde 3-phosphate. Sedoheptulose 7-phosphate + D-Glyceraldehyde 3-phosphate <=> D-Erythrose 4-phosphate + D-Fructose 6-phosphate (R08575, EC 2.2.1.2). Catalysed by transaldolase: fsa (MUN89_05100).
3) Sedoheptulose 7-phosphate + D-Glyceraldehyde 3-phosphate <=> D-Ribose 5-phosphate + D-Xylulose 5-phosphate (R01641, EC 2.2.1.1). Catalysed by transketolase: tkt.
4) D-Xylulose 5-phosphate <=> D-Ribulose 5-phosphate. D-Ribulose 5-phosphate <=> D-Xylulose 5-phosphate (R01529, EC 5.1.3.1). Catalysed by ribulose-phosphate 3-epimerase: rpe (MUN89_14235).
5) D-Ribulose 5-phosphate <=> D-Ribose 5-phosphate. D-Ribose 5-phosphate <=> D-Ribulose 5-phosphate (R01056, EC 5.3.1.6). Catalysed by ribose 5-phosphate isomerase A: rpiA (MUN89_12870); ribose 5-phosphate isomerase B: rpiB (MUN89_05200).

[Formaldehyde assimilation, ribulose monophosphate pathway (module M00345, complete in this genome)]
1) D-Ribulose 5-phosphate + Formaldehyde <=> D-arabino-Hex-3-ulose 6-phosphate (R05338, EC 4.1.2.43). Catalysed by 3-hexulose-6-phosphate synthase: MUN89_03260.
2) D-arabino-Hex-3-ulose 6-phosphate <=> D-Fructose 6-phosphate (R05339, EC 5.3.1.27). Catalysed by 6-phospho-3-hexuloisomerase: hxlB (MUN89_03265).
3) D-Fructose 6-phosphate <=> D-Fructose 1,6-bisphosphate. ATP + D-Fructose 6-phosphate <=> ADP + D-Fructose 1,6-bisphosphate (R00756, EC 2.7.1.11). Catalysed by 6-phosphofructokinase 1: pfkA (MUN89_09755), MUN89_20760; ATP-dependent phosphofructokinase / diphosphate-dependent phosphofructokinase: MUN89_06080.
4) D-Fructose 1,6-bisphosphate <=> D-Glyceraldehyde 3-phosphate. D-Fructose 1,6-bisphosphate <=> Glycerone phosphate + D-Glyceraldehyde 3-phosphate (R01068, EC 4.1.2.13). Catalysed by fructose-bisphosphate aldolase, class II: fba (MUN89_05095), MUN89_06095; fructose-bisphosphate aldolase, class I: MUN89_20215.

[Citrate cycle, first carbon oxidation, oxaloacetate => 2-oxoglutarate (module M00010, complete in this genome)]
1) Oxaloacetate + Acetyl-CoA => Citrate. Citrate + CoA <=> Acetyl-CoA + H2O + Oxaloacetate (R00351, EC 2.3.3.1). Catalysed by citrate synthase: mmgD (MUN89_07410), MUN89_13290.
2) Citrate => Isocitrate. Citrate <=> cis-Aconitate + H2O (R01325, EC 4.2.1.3). Catalysed by aconitate hydratase: MUN89_04360, acnA (MUN89_13450). Then: Isocitrate <=> cis-Aconitate + H2O (R01900, EC 4.2.1.3). Catalysed by aconitate hydratase: MUN89_04360, acnA. Alternatively: Citrate <=> Isocitrate (R01324, EC 4.2.1.3). Catalysed by aconitate hydratase: MUN89_04360, acnA.
3) Isocitrate => 2-Oxoglutarate. Isocitrate + NADP+ <=> Oxalosuccinate + NADPH + H+ (R01899, EC 1.1.1.42). Catalysed by isocitrate dehydrogenase: icd (MUN89_09780). Then: Oxalosuccinate <=> 2-Oxoglutarate + CO2 (R00268, EC 1.1.1.42). Catalysed by isocitrate dehydrogenase: icd. Alternatively: Isocitrate + NADP+ <=> 2-Oxoglutarate + CO2 + NADPH + H+ (R00267, EC 1.1.1.42). Catalysed by isocitrate dehydrogenase: icd.

[Proline biosynthesis, glutamate => proline (module M00015, complete in this genome)]
1) L-Glutamate => L-Glutamyl 5-phosphate. ATP + L-Glutamate <=> ADP + L-Glutamyl 5-phosphate (R00239, EC 2.7.2.11). Catalysed by glutamate 5-kinase: proB (MUN89_18740), proB (MUN89_21125).
2) L-Glutamyl 5-phosphate => L-Glutamate 5-semialdehyde. L-Glutamate 5-semialdehyde + Orthophosphate + NADP+ <=> L-Glutamyl 5-phosphate + NADPH + H+ (R03313, EC 1.2.1.41). Catalysed by glutamate-5-semialdehyde dehydrogenase: MUN89_18735.
3) L-Glutamate 5-semialdehyde => (S)-1-Pyrroline-5-carboxylate. L-Glutamate 5-semialdehyde <=> (S)-1-Pyrroline-5-carboxylate + H2O (R03314). Non-enzymatic.
4) (S)-1-Pyrroline-5-carboxylate => L-Proline. L-Proline + NADP+ <=> (S)-1-Pyrroline-5-carboxylate + NADPH + H+ (R01251, EC 1.5.1.2). Catalysed by pyrroline-5-carboxylate reductase: proC (MUN89_17120), proC (MUN89_18745).

[Arginine biosynthesis, ornithine => arginine (module M00844, complete in this genome)]
1) Carbamoyl phosphate + L-Ornithine => L-Citrulline. Carbamoyl phosphate + L-Ornithine <=> Orthophosphate + L-Citrulline (R01398, EC 2.1.3.3). Catalysed by ornithine carbamoyltransferase: argF (MUN89_04105).
2) L-Citrulline + L-Aspartate => N-(L-Arginino)succinate. ATP + L-Citrulline + L-Aspartate <=> AMP + Diphosphate + N-(L-Arginino)succinate (R01954, EC 6.3.4.5). Catalysed by argininosuccinate synthase: MUN89_17625.
3) N-(L-Arginino)succinate => L-Arginine + Fumarate. N-(L-Arginino)succinate <=> Fumarate + L-Arginine (R01086, EC 4.3.2.1). Catalysed by argininosuccinate lyase: argH (MUN89_17620).

[Cysteine biosynthesis, serine => cysteine (module M00021, complete in this genome)]
1) L-Serine => O-Acetyl-L-serine. L-Serine + Acetyl-CoA <=> O-Acetyl-L-serine + CoA (R00586, EC 2.3.1.30). Catalysed by serine O-acetyltransferase: cysE (MUN89_01255).
2) O-Acetyl-L-serine + Hydrogen sulfide => L-Cysteine. O-Acetyl-L-serine + Hydrogen sulfide <=> L-Cysteine + Acetate (R00897, EC 2.5.1.47). Catalysed by cysteine synthase: cysK (MUN89_01405), cysK (MUN89_04390).

[Lysine biosynthesis, succinyl-DAP pathway, aspartate => lysine (module M00016, partly present)]
1) L-Aspartate => 4-Phospho-L-aspartate. Reaction R00480 (MUN89_11320, dapG), as in step 1 of module M00017.
2) 4-Phospho-L-aspartate => L-Aspartate 4-semialdehyde. Reaction R02291 (asd), as in step 2 of module M00017.
3) L-Aspartate 4-semialdehyde => (2S,4S)-4-Hydroxy-2,3,4,5-tetrahydrodipicolinate. Reaction R10147 (hpaI, dapA), as in step 3 of module M00525.
4) (2S,4S)-4-Hydroxy-2,3,4,5-tetrahydrodipicolinate => 2,3,4,5-Tetrahydrodipicolinate. Reaction R04198 (dapB), as in step 4 of module M00525. Alternatively: Reaction R04199 (dapB), as in step 4 of module M00525.
5) 2,3,4,5-Tetrahydrodipicolinate => N-Succinyl-2-L-amino-6-oxoheptanedioate. Reaction R04365.
6) N-Succinyl-2-L-amino-6-oxoheptanedioate => N-Succinyl-LL-2,6-diaminoheptanedioate. N-Succinyl-LL-2,6-diaminoheptanedioate + 2-Oxoglutarate <=> N-Succinyl-2-L-amino-6-oxoheptanedioate + L-Glutamate (R04475, EC 2.6.1.17). Catalysed by acetylornithine/N-succinyldiaminopimelate aminotransferase: MUN89_04085.
7) N-Succinyl-LL-2,6-diaminoheptanedioate => LL-2,6-Diaminoheptanedioate. N-Succinyl-LL-2,6-diaminoheptanedioate + H2O <=> Succinate + LL-2,6-Diaminoheptanedioate (R02734, EC 3.5.1.18). Catalysed by succinyl-diaminopimelate desuccinylase: pepV (MUN89_09400).
8) LL-2,6-Diaminoheptanedioate => meso-2,6-Diaminoheptanedioate. Reaction R02735 (dapF), as in step 8 of module M00525.
9) meso-2,6-Diaminoheptanedioate => L-Lysine. Reaction R00451 (lysA), as in step 9 of module M00525.

[Shikimate pathway, phosphoenolpyruvate + erythrose-4P => chorismate (module M00022, partly present)]
1) Phosphoenolpyruvate + D-Erythrose 4-phosphate => 2-Dehydro-3-deoxy-D-arabino-heptonate 7-phosphate. Phosphoenolpyruvate + D-Erythrose 4-phosphate + H2O <=> 2-Dehydro-3-deoxy-D-arabino-heptonate 7-phosphate + Orthophosphate (R01826, EC 2.5.1.54). Catalysed by 3-deoxy-7-phosphoheptulonate synthase / chorismate mutase: MUN89_09530, MUN89_11480.
2) 2-Dehydro-3-deoxy-D-arabino-heptonate 7-phosphate => 3-Dehydroquinate. Reaction R03083.
3) 3-Dehydroquinate => 3-Dehydroshikimate. 3-Dehydroquinate <=> 3-Dehydroshikimate + H2O (R03084, EC 4.2.1.10). Catalysed by 3-dehydroquinate dehydratase II: aroQ (MUN89_11190).
4) 3-Dehydroshikimate => Shikimate. Shikimate + NADP+ <=> 3-Dehydroshikimate + NADPH + H+ (R02413, EC 1.1.1.25). Catalysed by shikimate dehydrogenase: aroE (MUN89_10605).
5) Shikimate => Shikimate 3-phosphate. ATP + Shikimate <=> ADP + Shikimate 3-phosphate (R02412, EC 2.7.1.71). Catalysed by shikimate kinase: MUN89_11110.
6) Shikimate 3-phosphate => 5-O-(1-Carboxyvinyl)-3-phosphoshikimate. Phosphoenolpyruvate + Shikimate 3-phosphate <=> Orthophosphate + 5-O-(1-Carboxyvinyl)-3-phosphoshikimate (R03460, EC 2.5.1.19). Catalysed by 3-phosphoshikimate 1-carboxyvinyltransferase: aroA (MUN89_12125).
7) 5-O-(1-Carboxyvinyl)-3-phosphoshikimate => Chorismate. 5-O-(1-Carboxyvinyl)-3-phosphoshikimate <=> Chorismate + Orthophosphate (R01714, EC 4.2.3.5). Catalysed by chorismate synthase: aroC (MUN89_12100).

[Tryptophan biosynthesis, chorismate => tryptophan (module M00023, partly present)]
1) Chorismate => Anthranilate. Chorismate + Ammonia <=> Anthranilate + Pyruvate + H2O (R00985, EC 4.1.3.27). Catalysed by anthranilate synthase component II: MUN89_04210. Alternatively: Chorismate + L-Glutamine <=> Anthranilate + Pyruvate + L-Glutamate (R00986, EC 4.1.3.27). Catalysed by anthranilate synthase component II: MUN89_04210.
2) Anthranilate => N-(5-Phospho-D-ribosyl)anthranilate. N-(5-Phospho-D-ribosyl)anthranilate + Diphosphate <=> Anthranilate + 5-Phospho-alpha-D-ribose 1-diphosphate (R01073, EC 2.4.2.18). Catalysed by anthranilate phosphoribosyltransferase: trpD (MUN89_18195).
3) N-(5-Phospho-D-ribosyl)anthranilate <=> 1-(2-Carboxyphenylamino)-1-deoxy-D-ribulose 5-phosphate (R03509, EC 5.3.1.24). Catalysed by phosphoribosylanthranilate isomerase: MUN89_18185.
4) 1-(2-Carboxyphenylamino)-1-deoxy-D-ribulose 5-phosphate => Indoleglycerol phosphate. 1-(2-Carboxyphenylamino)-1-deoxy-D-ribulose 5-phosphate <=> Indoleglycerol phosphate + CO2 + H2O (R03508, EC 4.1.1.48). Catalysed by indole-3-glycerol phosphate synthase: trpC (MUN89_18190).
5) Indoleglycerol phosphate => L-Tryptophan. L-Serine + Indoleglycerol phosphate <=> L-Tryptophan + D-Glyceraldehyde 3-phosphate + H2O (R02722, EC 4.2.1.20). Catalysed by tryptophan synthase alpha chain: trpA (MUN89_18175); tryptophan synthase beta chain: trpB (MUN89_18180).

[Cysteine biosynthesis, methionine => cysteine (module M00609, partly present)]
1) L-Methionine => S-Adenosyl-L-methionine. Orthophosphate + Diphosphate + S-Adenosyl-L-methionine <=> ATP + L-Methionine + H2O (R00177, EC 2.5.1.6). Catalysed by S-adenosylmethionine synthetase: metK (MUN89_09310).
2) S-Adenosyl-L-methionine => S-Adenosyl-L-homocysteine. Reaction R10404.
3) S-Adenosyl-L-homocysteine => S-Ribosyl-L-homocysteine. S-Adenosyl-L-homocysteine + H2O <=> S-Ribosyl-L-homocysteine + Adenine (R00194, EC 3.2.2.9). Catalysed by adenosylhomocysteine nucleosidase: MUN89_08635, mtnN (MUN89_10545).
4) S-Ribosyl-L-homocysteine => L-Homocysteine. S-Ribosyl-L-homocysteine <=> (S)-4,5-Dihydroxypentane-2,3-dione + L-Homocysteine (R01291, EC 4.4.1.21). Catalysed by S-ribosylhomocysteine lyase: MUN89_17590.
5) L-Homocysteine => L-Cystathionine. O-Acetyl-L-serine + L-Homocysteine <=> L-Cystathionine + Acetate (R10305, EC 2.5.1.134). Catalysed by cystathionine beta-synthase (O-acetyl-L-serine): MUN89_17585.
6) L-Cystathionine => L-Cysteine. L-Cystathionine + H2O <=> L-Cysteine + Ammonia + 2-Oxobutanoate (R01001, EC 4.4.1.1). Catalysed by cystathionine gamma-lyase / homocysteine desulfhydrase: MUN89_17580.

[Phenylalanine biosynthesis, chorismate => phenylpyruvate => phenylalanine (module M00024, partly present)]
1) Chorismate <=> Prephenate (R01715, EC 5.4.99.5). Catalysed by chorismate mutase: aroH (MUN89_12110); chorismate mutase: MUN89_10305; 3-deoxy-7-phosphoheptulonate synthase / chorismate mutase: MUN89_09530, MUN89_11480.
2) Prephenate => Phenylpyruvate. Prephenate <=> Phenylpyruvate + H2O + CO2 (R01373, EC 4.2.1.51). Catalysed by prephenate dehydratase: pheA (MUN89_10310).
3) Phenylpyruvate => L-Phenylalanine. L-Phenylalanine + 2-Oxoglutarate <=> Phenylpyruvate + L-Glutamate (R00694, EC 2.6.1.1, 2.6.1.9). Catalysed by aspartate aminotransferase: MUN89_12245; histidinol-phosphate aminotransferase: hisC.

[Tyrosine biosynthesis, chorismate => HPP => tyrosine (module M00025, partly present)]
1) Chorismate => Prephenate. Reaction R01715 (aroH, MUN89_10305, MUN89_09530, MUN89_11480), as in step 1 of module M00024.
2) Prephenate => 3-(4-Hydroxyphenyl)pyruvate. Prephenate + NAD+ <=> 3-(4-Hydroxyphenyl)pyruvate + CO2 + NADH + H+ (R01728, EC 1.3.1.12). Catalysed by prephenate dehydrogenase: MUN89_12120.
3) 3-(4-Hydroxyphenyl)pyruvate => L-Tyrosine. L-Tyrosine + 2-Oxoglutarate <=> 3-(4-Hydroxyphenyl)pyruvate + L-Glutamate (R00734, EC 2.6.1.1, 2.6.1.9). Catalysed by aspartate aminotransferase: MUN89_12245; histidinol-phosphate aminotransferase: hisC.

[Isoleucine biosynthesis, pyruvate => 2-oxobutanoate (module M00535, partly present)]
1) Pyruvate => (R)-2-Methylmalate. Reaction R07399.
2) (R)-2-Methylmalate => 2-Methylmaleate. (R)-2-Methylmalate <=> 2-Methylmaleate + H2O (R03896, EC 4.2.1.35). Catalysed by 3-isopropylmalate/(R)-2-methylmalate dehydratase large subunit: leuC (MUN89_15380); 3-isopropylmalate/(R)-2-methylmalate dehydratase small subunit: leuD (MUN89_15375).
3) 2-Methylmaleate => D-erythro-3-Methylmalate. 2-Methylmaleate + H2O <=> D-erythro-3-Methylmalate (R03898, EC 4.2.1.35). Catalysed by 3-isopropylmalate/(R)-2-methylmalate dehydratase large subunit: leuC; 3-isopropylmalate/(R)-2-methylmalate dehydratase small subunit: leuD.
4) D-erythro-3-Methylmalate => 2-Oxobutanoate. 2-Oxobutanoate + CO2 + NADH + H+ <=> D-erythro-3-Methylmalate + NAD+ (R00994, EC 1.1.1.85). Catalysed by 3-isopropylmalate dehydrogenase: leuB (MUN89_15385).

[Further reactions]
L-Threonine => 2-Oxobutanoate. L-Threonine <=> 2-Oxobutanoate + Ammonia (R00996, EC 4.3.1.19). Catalysed by threonine dehydratase: eutB (MUN89_03840), ilvA (MUN89_15370).
O-Phospho-L-homoserine => L-Threonine. O-Phospho-L-homoserine + H2O <=> L-Threonine + Orthophosphate (R01466, EC 4.2.3.1). Catalysed by threonine synthase: MUN89_03880, thrC (MUN89_06995), thrC (MUN89_19190).
3-Phospho-D-glycerate <=> 3-Phosphonooxypyruvate. 3-Phospho-D-glycerate + NAD+ <=> 3-Phosphonooxypyruvate + NADH + H+ (R01513, EC 1.1.1.95). Catalysed by D-3-phosphoglycerate dehydrogenase / 2-oxoglutarate reductase: serA (MUN89_02130), MUN89_12875.
L-Arogenate => L-Phenylalanine. L-Arogenate <=> L-Phenylalanine + H2O + CO2 (R00691, EC 4.2.1.51). Catalysed by prephenate dehydratase: pheA.
D-Ribose 5-phosphate => 5-Phospho-alpha-D-ribose 1-diphosphate. ATP + D-Ribose 5-phosphate <=> AMP + 5-Phospho-alpha-D-ribose 1-diphosphate (R01049, EC 2.7.6.1). Catalysed by ribose-phosphate pyrophosphokinase: MUN89_01525, MUN89_20750.
L-Aspartate 4-semialdehyde => L-2,4-Diaminobutanoate. L-Glutamate + L-Aspartate 4-semialdehyde <=> 2-Oxoglutarate + L-2,4-Diaminobutanoate (R06977, EC 2.6.1.76). Catalysed by diaminobutyrate-2-oxoglutarate transaminase: ectB (MUN89_03535).
Pyruvate => Oxaloacetate. ATP + Pyruvate + HCO3- <=> ADP + Orthophosphate + Oxaloacetate (R00344, EC 6.4.1.1). Catalysed by pyruvate carboxylase: pyc (MUN89_14645).
3-Methyl-2-oxobutanoic acid => alpha-Isopropylmalate. alpha-Isopropylmalate + CoA <=> Acetyl-CoA + 3-Methyl-2-oxobutanoic acid + H2O (R01213, EC 2.3.3.13). Catalysed by 2-isopropylmalate synthase: MUN89_15390.
alpha-Isopropylmalate => (2R,3S)-3-Isopropylmalate. (2R,3S)-3-Isopropylmalate <=> alpha-Isopropylmalate (R10170, EC 4.2.1.33). Catalysed by 3-isopropylmalate/(R)-2-methylmalate dehydratase large subunit: leuC; 3-isopropylmalate/(R)-2-methylmalate dehydratase small subunit: leuD.
(2R,3S)-3-Isopropylmalate => 4-Methyl-2-oxopentanoate. (2R,3S)-3-Isopropylmalate + NAD+ <=> 4-Methyl-2-oxopentanoate + CO2 + NADH + H+ (R10052, EC 1.1.1.85). Catalysed by 3-isopropylmalate dehydrogenase: leuB.
L-Aspartate <=> Oxaloacetate. L-Aspartate + 2-Oxoglutarate <=> Oxaloacetate + L-Glutamate (R00355, EC 2.6.1.1). Catalysed by aspartate aminotransferase: MUN89_12245.
L-Aspartate => L-Asparagine. ATP + L-Aspartate + L-Glutamine + H2O <=> AMP + Diphosphate + L-Asparagine + L-Glutamate (R00578, EC 6.3.5.4). Catalysed by asparagine synthase (glutamine-hydrolysing): asnB (MUN89_03835), asnB (MUN89_09315), asnB (MUN89_12630), asnB (MUN89_16325).
L-Glutamate => L-Glutamine. ATP + L-Glutamate + Ammonia <=> ADP + Orthophosphate + L-Glutamine (R00253, EC 6.3.1.2). Catalysed by glutamine synthetase: glnA (MUN89_13535), glnA (MUN89_15315).
L-Glutamine => L-Glutamate. 2 L-Glutamate + NADP+ <=> L-Glutamine + 2-Oxoglutarate + NADPH + H+ (R00114, EC 1.4.1.13). Catalysed by glutamate synthase (NADPH) small chain: MUN89_03480.
L-Threonine <=> Glycine. L-Threonine <=> Glycine + Acetaldehyde (R00751, EC 4.1.2.48). Catalysed by threonine aldolase: MUN89_02275.
Glycine <=> L-Serine. 5,10-Methylenetetrahydrofolate + Glycine + H2O <=> Tetrahydrofolate + L-Serine (R00945, EC 2.1.2.1). Catalysed by glycine hydroxymethyltransferase: MUN89_05210.
L-Serine => Pyruvate. L-Serine <=> Pyruvate + Ammonia (R00220, EC 4.3.1.17, 4.3.1.19). Catalysed by L-serine dehydratase: sdaAA (MUN89_14185), sdaAB (MUN89_14190); threonine dehydratase: eutB, ilvA.
(S)-1-Pyrroline-5-carboxylate => L-Proline. L-Proline + NAD+ <=> (S)-1-Pyrroline-5-carboxylate + NADH + H+ (R01248, EC 1.5.1.2). Catalysed by pyrroline-5-carboxylate reductase: proC.
O-Phospho-L-serine => L-Cysteine. O-Phospho-L-serine + Hydrogen sulfide <=> L-Cysteine + Orthophosphate (R07274, EC 2.5.1.47). Catalysed by cysteine synthase: cysK.
L-Histidinol => L-Histidine. L-Histidinol + 2 NAD+ + H2O <=> L-Histidine + 2 NADH + 2 H+ (R01158, EC 1.1.1.23). Catalysed by histidinol dehydrogenase: hisD.
L-Leucine <=> 4-Methyl-2-oxopentanoate. L-Leucine + 2-Oxoglutarate <=> 4-Methyl-2-oxopentanoate + L-Glutamate (R01090, EC 2.6.1.42). Catalysed by branched-chain amino acid aminotransferase: MUN89_03150, MUN89_08360, ilvE.

[Modules complete in this genome]
Valine/isoleucine biosynthesis, pyruvate => valine / 2-oxobutanoate => isoleucine (M00019)
Cysteine biosynthesis, serine => cysteine (M00021)
Histidine biosynthesis, PRPP => histidine (M00026)
Ornithine biosynthesis, glutamate => ornithine (M00028)
Ectoine biosynthesis, aspartate => ectoine (M00033)
Formaldehyde assimilation, ribulose monophosphate pathway (M00345)
Citrate cycle, first carbon oxidation, oxaloacetate => 2-oxoglutarate (M00010)
Glycolysis, core module involving three-carbon compounds (M00002)
PRPP biosynthesis, ribose-5P => PRPP (M00005)
Lysine biosynthesis, acetyl-DAP pathway, aspartate => lysine (M00525)
Pentose phosphate pathway, non-oxidative phase, fructose-6P => ribose-5P (M00007)
Proline biosynthesis, glutamate => proline (M00015)
Methionine biosynthesis, aspartate => homoserine => methionine (M00017)
Threonine biosynthesis, aspartate => homoserine => threonine (M00018)
Isoleucine biosynthesis, threonine => 2-oxobutanoate => isoleucine (M00570)
Pentose phosphate pathway, archaea, fructose-6P => ribose-5P (M00580)
Leucine biosynthesis, 2-oxoisovalerate => 2-oxoisocaproate (M00432)
Arginine biosynthesis, ornithine => arginine (M00844)
